# Metabolic pathways - Helicovermis profundi (part 5 of 6)
KEGG pathway hprf01100
Organism: Helicovermis profundi (Prokaryotes > Bacteria > Clostridia > Helicovermis)
Projected from a reference pathway through KEGG orthologs, so not all of it need apply to this organism.

Further reactions:
* Glycine <=> L-2-Amino-3-oxobutanoic acid. Acetyl-CoA + Glycine <=> CoA + L-2-Amino-3-oxobutanoic acid (R00371, EC 2.3.1.29). Catalysed by glycine C-acetyltransferase: HLPR_04150.
* Glycine <=> L-Threonine. L-Threonine <=> Glycine + Acetaldehyde (R00751, EC 4.1.2.48). Catalysed by threonine aldolase: HLPR_03310, HLPR_07760.
* L-Threonine <=> L-2-Amino-3-oxobutanoic acid. L-Threonine + NAD+ <=> L-2-Amino-3-oxobutanoic acid + NADH + H+ (R01465, EC 1.1.1.103). Catalysed by threonine 3-dehydrogenase: tdh (HLPR_27180).
* Ammonia <=> Hydroxylamine. Ammonia + NAD+ + H2O <=> Hydroxylamine + NADH + H+ (R00143, EC 1.7.99.1). Catalysed by hydroxylamine reductase: hcp (HLPR_00380).
* Ammonia <=> Carbamoyl phosphate. ATP + Ammonia + HCO3- <=> ADP + Carbamoyl phosphate + H2O (R00150, EC 2.7.2.2). Catalysed by carbamate kinase: arcC (HLPR_02070).
* Carbamoyl phosphate + Oxamate <=> Oxalureate. Carbamoyl phosphate + Oxamate <=> Orthophosphate + Oxalureate (R02937, EC 2.1.3.5). Catalysed by oxamate carbamoyltransferase subunit AllF: fdrA (HLPR_11730).
* Acetaldehyde <=> Acetate. Acetaldehyde + NAD+ + H2O <=> Acetate + NADH + H+ (R00710, EC 1.2.1.3). Catalysed by aldehyde dehydrogenase (NAD+): HLPR_12650.
* alpha-D-Ribose 1,2-cyclic phosphate 5-phosphate <=> D-Ribose 1,5-bisphosphate. alpha-D-Ribose 1,2-cyclic phosphate 5-phosphate + H2O <=> D-Ribose 1,5-bisphosphate (R10205, EC 3.1.4.55). Catalysed by phosphoribosyl 1,2-cyclic phosphate phosphodiesterase: HLPR_01750.
* Pyruvate <=> L-Cysteine. L-Cysteine + H2O <=> Hydrogen sulfide + Pyruvate + Ammonia (R00782, EC 4.4.1.13). Catalysed by cysteine-S-conjugate beta-lyase: HLPR_18760.
* L-Cystine <=> Thiocysteine. L-Cystine + H2O <=> Pyruvate + Ammonia + Thiocysteine (R02408, EC 4.4.1.13). Catalysed by cysteine-S-conjugate beta-lyase: HLPR_18760.
* L-Cysteate <=> 3-Sulfopyruvate. L-Cysteate + 2-Oxoglutarate <=> 3-Sulfopyruvate + L-Glutamate (R02433, EC 2.6.1.1). Catalysed by aspartate aminotransferase: HLPR_00190, HLPR_18500.
* D-Alanine <=> D-Alanyl-D-alanine. ATP + 2 D-Alanine <=> ADP + Orthophosphate + D-Alanyl-D-alanine (R01150, EC 6.3.2.4). Catalysed by D-alanine-D-alanine ligase: HLPR_26120.
* Pyruvate <=> Mercaptopyruvate. Mercaptopyruvate + Thioredoxin <=> Hydrogen sulfide + Pyruvate + Thioredoxin disulfide (R03105, EC 2.8.1.2). Catalysed by thiosulfate/3-mercaptopyruvate sulfurtransferase: HLPR_08540.
* 3-Sulfinylpyruvate <=> 3-Sulfino-L-alanine. 3-Sulfino-L-alanine + 2-Oxoglutarate <=> 3-Sulfinylpyruvate + L-Glutamate (R02619, EC 2.6.1.1). Catalysed by aspartate aminotransferase: HLPR_00190, HLPR_18500.
* L-Cysteine + [Enzyme]-cysteine <=> [Enzyme]-S-sulfanylcysteine. [Enzyme]-cysteine + L-Cysteine <=> [Enzyme]-S-sulfanylcysteine + L-Alanine (R07460, EC 2.8.1.7). Catalysed by cysteine desulfurase: nifS (HLPR_12920), HLPR_23160.
* Mercaptopyruvate <=> L-Cysteine. L-Cysteine + 2-Oxoglutarate <=> Mercaptopyruvate + Glutamate (R00896, EC 2.6.1.1). Catalysed by aspartate aminotransferase: HLPR_00190, HLPR_18500.
* Phosphoenolpyruvate <=> Pyruvate. Nucleoside triphosphate + Pyruvate <=> NDP + Phosphoenolpyruvate (R02320, EC 2.7.1.40). Catalysed by pyruvate kinase: pyk.
* Oxaloacetate <=> L-Aspartate. L-Aspartate + H2O + Oxygen <=> Oxaloacetate + Ammonia + Hydrogen peroxide (R00357, EC 1.4.3.16). Catalysed by L-aspartate oxidase: nadB.
* Oxaloacetate <=> Pyruvate. Oxaloacetate + 2 Sodium cation <=> Pyruvate + CO2 + 2 Sodium cation (R12212, EC 7.2.4.2). Catalysed by oxaloacetate decarboxylase (Na+ extruding) subunit alpha: HLPR_19560; carboxybiotin decarboxylase: HLPR_25040.
* L-Threonine <=> L-Threonine O-3-phosphate. L-Threonine + ATP <=> L-Threonine O-3-phosphate + ADP (R06531, EC 2.7.1.177). Catalysed by L-threonine kinase: HLPR_10450.
* L-Threonine O-3-phosphate <=> D-1-Aminopropan-2-ol O-phosphate. L-Threonine O-3-phosphate <=> D-1-Aminopropan-2-ol O-phosphate + CO2 (R06530, EC 4.1.1.81). Catalysed by threonine-phosphate decarboxylase: cobD (HLPR_10440).
* Glyoxylate <=> Glycolate. Glycolate + NAD+ <=> Glyoxylate + NADH + H+ (R00717, EC 1.1.1.29). Catalysed by glycerate dehydrogenase: HLPR_18720.
* 2-Oxoglutarate <=> Succinyl-CoA. 2-Oxoglutarate + CoA + NAD+ <=> Succinyl-CoA + CO2 + NADH + H+ (R08549, EC 1.2.1.105). Catalysed by dihydrolipoyl dehydrogenase: lpdA.
* D-Glutamate <=> D-Glutamine. D-Glutamine + H2O <=> D-Glutamate + Ammonia (R01579, EC 3.5.1.2). Catalysed by glutaminase: glsA.
* 5'-Methylthioadenosine <=> 5'-S-Methyl-5'-thioinosine. 5'-Methylthioadenosine + H2O <=> 5'-S-Methyl-5'-thioinosine + Ammonia (R09660, EC 3.5.4.31). Catalysed by 5-methylthioadenosine/S-adenosylhomocysteine deaminase: HLPR_14780.
* 5'-S-Methyl-5'-thioinosine <=> S-Methyl-5-thio-D-ribose 1-phosphate. 5'-S-Methyl-5'-thioinosine + Orthophosphate <=> Hypoxanthine + S-Methyl-5-thio-D-ribose 1-phosphate (R09668, EC 2.4.2.44). Catalysed by 5'-methylthioinosine phosphorylase: mtnP (HLPR_14760).
* 2-Methylpropanoyl-CoA <=> 2-Methylprop-2-enoyl-CoA. 2-Methylpropanoyl-CoA + Acceptor <=> 2-Methylprop-2-enoyl-CoA + Reduced acceptor (R02661, EC 1.3.8.1). Catalysed by butyryl-CoA dehydrogenase: HLPR_07360.
* (S)-Methylmalonate semialdehyde <=> Methylmalonate. (S)-Methylmalonate semialdehyde + NAD+ + H2O <=> Methylmalonate + NADH + H+ (R03869, EC 1.2.1.3). Catalysed by aldehyde dehydrogenase (NAD+): HLPR_12650.
* 2-Phenylacetamide <=> Phenylacetic acid. 2-Phenylacetamide + H2O <=> Phenylacetic acid + Ammonia (R02540, EC 3.5.1.4). Catalysed by amidase: HLPR_06470, HLPR_21270.
* L-Phenylalanine <=> N-Acetyl-L-phenylalanine. Acetyl-CoA + L-Phenylalanine <=> CoA + N-Acetyl-L-phenylalanine (R00693, EC 2.3.1.53). Catalysed by L-phenylalanine/L-methionine N-acetyltransferase: HLPR_15500.
* Glycerone phosphate <=> Methylglyoxal. Glycerone phosphate <=> Methylglyoxal + Orthophosphate (R01016, EC 4.2.3.3). Catalysed by methylglyoxal synthase: mgsA (HLPR_00630).
* D-Fructose 6-phosphate <=> D-Fructose 1,6-bisphosphate. Diphosphate + D-Fructose 6-phosphate <=> Orthophosphate + D-Fructose 1,6-bisphosphate (R00764, EC 2.7.1.90). Catalysed by ATP-dependent phosphofructokinase / diphosphate-dependent phosphofructokinase: HLPR_05430.
* GTP <=> Guanosine 3'-diphosphate 5'-triphosphate. ATP + GTP <=> AMP + Guanosine 3'-diphosphate 5'-triphosphate (R00429, EC 2.7.6.5). Catalysed by GTP diphosphokinase / guanosine-3',5'-bis(diphosphate) 3'-diphosphatase: HLPR_14490; GTP pyrophosphokinase: HLPR_04420.
* Guanosine 3'-diphosphate 5'-triphosphate <=> Guanosine 3',5'-bis(diphosphate). Guanosine 3'-diphosphate 5'-triphosphate + H2O <=> Guanosine 3',5'-bis(diphosphate) + Orthophosphate (R03409, EC 3.6.1.11, 3.6.1.40). Catalysed by exopolyphosphatase / guanosine-5'-triphosphate,3'-diphosphate pyrophosphatase: HLPR_02350.
* Guanosine 3',5'-bis(diphosphate) <=> GDP. Guanosine 3',5'-bis(diphosphate) + H2O <=> GDP + Diphosphate (R00336, EC 3.1.7.2). Catalysed by GTP diphosphokinase / guanosine-3',5'-bis(diphosphate) 3'-diphosphatase: HLPR_14490.
* GDP <=> GTP. GTP + Pyruvate <=> GDP + Phosphoenolpyruvate (R00430, EC 2.7.1.40). Catalysed by pyruvate kinase: pyk.
* Guanine <=> GMP. GMP + Diphosphate <=> Guanine + 5-Phospho-alpha-D-ribose 1-diphosphate (R01229, EC 2.4.2.22, 2.4.2.8). Catalysed by hypoxanthine phosphoribosyltransferase: hpt_1 (HLPR_17520), hpt_2 (HLPR_19460); xanthine phosphoribosyltransferase: HLPR_14690.
* Xanthine <=> Xanthosine 5'-phosphate. Xanthosine 5'-phosphate + Diphosphate <=> Xanthine + 5-Phospho-alpha-D-ribose 1-diphosphate (R02142, EC 2.4.2.22, 2.4.2.8). Catalysed by hypoxanthine phosphoribosyltransferase: hpt_1, hpt_2; xanthine phosphoribosyltransferase: HLPR_14690.
* Xanthosine <=> Xanthine. Xanthosine + Orthophosphate <=> Xanthine + alpha-D-Ribose 1-phosphate (R02297, EC 2.4.2.1). Catalysed by purine-nucleoside phosphorylase: HLPR_13390; purine-nucleoside phosphorylase: deoD.
* dGTP <=> dGMP. dGTP + H2O <=> dGMP + Diphosphate (R01855, EC 3.6.1.-). Catalysed by XTP/dITP diphosphohydrolase: HLPR_21910.
* dGTP <=> Deoxyguanosine. dGTP + H2O <=> Deoxyguanosine + Triphosphate (R01856, EC 3.1.5.1). Catalysed by dGTPase: HLPR_04660, HLPR_19950.
* Deoxyguanosine <=> Guanine. Deoxyguanosine + Orthophosphate <=> Guanine + 2-Deoxy-D-ribose 1-phosphate (R01969, EC 2.4.2.1). Catalysed by purine-nucleoside phosphorylase: HLPR_13390; purine-nucleoside phosphorylase: deoD.
* GTP <=> dGTP. GTP + Formate <=> dGTP + CO2 + H2O (R11633, EC 1.1.98.6). Catalysed by ribonucleoside-triphosphate reductase (formate): HLPR_00410.
* Tetrahydrofolate <=> Folinic acid. Folinic acid + L-Glutamate <=> Tetrahydrofolate + N-Formyl-L-glutamate (R03189, EC 2.1.2.5). Catalysed by glutamate formiminotransferase / 5-formyltetrahydrofolate cyclo-ligase: ftcD_1, ftcD_2.
* Folinic acid <=> 5,10-Methenyltetrahydrofolate. ATP + Folinic acid + H+ <=> ADP + Orthophosphate + 5,10-Methenyltetrahydrofolate (R02301, EC 6.3.3.2). Catalysed by glutamate formiminotransferase / 5-formyltetrahydrofolate cyclo-ligase: ftcD_1, ftcD_2; 5-formyltetrahydrofolate cyclo-ligase: HLPR_07830.
* Tetrahydrofolate <=> 10-Formyltetrahydrofolate. L-Methionyl-tRNA + 10-Formyltetrahydrofolate <=> Tetrahydrofolate + N-Formylmethionyl-tRNA (R03940, EC 2.1.2.9). Catalysed by methionyl-tRNA formyltransferase: fmt (HLPR_17980).
* Tetrahydrofolate <=> 5,10-Methenyltetrahydrofolate. 5'-Phosphoribosylglycinamide + 5,10-Methenyltetrahydrofolate + H2O <=> 5'-Phosphoribosyl-N-formylglycinamide + Tetrahydrofolate (R04326, EC 2.1.2.2). Catalysed by phosphoribosylglycinamide formyltransferase 1: purN.
* Thiosulfate <=> Sulfite. Thiosulfate + Cyanide ion <=> Sulfite + Thiocyanate (R01931, EC 2.8.1.1). Catalysed by thiosulfate/3-mercaptopyruvate sulfurtransferase: HLPR_08540.
* Adenosine <=> Adenine. Adenosine + Orthophosphate <=> Adenine + alpha-D-Ribose 1-phosphate (R01561, EC 2.4.2.1). Catalysed by purine-nucleoside phosphorylase: HLPR_13390; purine-nucleoside phosphorylase: deoD; purine-nucleoside/S-methyl-5'-thioadenosine phosphorylase / adenosine deaminase: pgeF.
* AMP <=> Adenine. AMP + Diphosphate <=> Adenine + 5-Phospho-alpha-D-ribose 1-diphosphate (R00190, EC 2.4.2.7). Catalysed by adenine phosphoribosyltransferase: HLPR_14500.
* dATP <=> dADP. dATP + Pyruvate <=> dADP + Phosphoenolpyruvate (R01138, EC 2.7.1.40). Catalysed by pyruvate kinase: pyk.
* dADP <=> dAMP. ATP + dAMP <=> ADP + dADP (R01547, EC 2.7.4.3). Catalysed by adenylate kinase: HLPR_24370.
* Deoxyadenosine <=> Deoxyinosine. Deoxyadenosine + H2O <=> Deoxyinosine + Ammonia (R02556, EC 3.5.4.4). Catalysed by adenosine deaminase: add.
* Deoxyadenosine <=> Adenine. Deoxyadenosine + Orthophosphate <=> Adenine + 2-Deoxy-D-ribose 1-phosphate (R02557, EC 2.4.2.1). Catalysed by purine-nucleoside phosphorylase: HLPR_13390; purine-nucleoside phosphorylase: deoD.
* ATP <=> dATP. ATP + Formate <=> dATP + CO2 + H2O (R11634, EC 1.1.98.6). Catalysed by ribonucleoside-triphosphate reductase (formate): HLPR_00410.
* Sulfite <=> Hydrogen sulfide. Sulfite + 3 NADH + 3 H+ <=> Hydrogen sulfide + 3 NAD+ + 3 H2O (R10146). Catalysed by anaerobic sulfite reductase subunit C: asrC; anaerobic sulfite reductase subunit A: asrA; anaerobic sulfite reductase subunit B: asrB.
* L-Methionine <=> Methanethiol. L-Methionine + H2O <=> Methanethiol + Ammonia + 2-Oxobutanoate (R00654, EC 4.4.1.11). Catalysed by methionine-gamma-lyase: megL (HLPR_14740).
* Cob(I)yrinate a,c diamide <=> Adenosyl cobyrinate a,c diamide. Cob(I)yrinate a,c diamide + ATP <=> Adenosyl cobyrinate a,c diamide + Triphosphate (R05220, EC 2.5.1.17). Catalysed by cob(I)alamin adenosyltransferase: cobO.
* 1-(5'-Phosphoribosyl)-5-amino-4-imidazolecarboxamide <=> 5-Amino-4-imidazolecarboxyamide. 1-(5'-Phosphoribosyl)-5-amino-4-imidazolecarboxamide + Diphosphate <=> 5-Amino-4-imidazolecarboxyamide + 5-Phospho-alpha-D-ribose 1-diphosphate (R04378, EC 2.4.2.7). Catalysed by adenine phosphoribosyltransferase: HLPR_14500.
* Hypoxanthine <=> Adenine. Adenine + H2O <=> Hypoxanthine + Ammonia (R01244, EC 3.5.4.2). Catalysed by adenine deaminase: ade_1 (HLPR_02870), ade_2 (HLPR_02920).
* Hypoxanthine <=> Deoxyinosine. Deoxyinosine + Orthophosphate <=> Hypoxanthine + 2-Deoxy-D-ribose 1-phosphate (R02748, EC 2.4.2.1). Catalysed by purine-nucleoside phosphorylase: HLPR_13390; purine-nucleoside phosphorylase: deoD.
* IMP <=> Hypoxanthine. IMP + Diphosphate <=> Hypoxanthine + 5-Phospho-alpha-D-ribose 1-diphosphate (R01132, EC 2.4.2.8). Catalysed by hypoxanthine phosphoribosyltransferase: hpt_1, hpt_2.
* Dimethylallyl diphosphate <=> tRNA containing 6-isopentenyladenosine. Dimethylallyl diphosphate + tRNA adenine <=> Diphosphate + tRNA containing 6-isopentenyladenosine (R01122, EC 2.5.1.75). Catalysed by tRNA dimethylallyltransferase: miaA (HLPR_13970).
* 2-Oxobutanoate <=> Propanoyl-CoA. 2 Oxidized ferredoxin + 2-Oxobutanoate + CoA <=> 2 Reduced ferredoxin + Propanoyl-CoA + CO2 + 2 H+ (R01199, EC 1.2.7.1). Catalysed by pyruvate ferredoxin oxidoreductase alpha subunit: HLPR_01100; pyruvate ferredoxin oxidoreductase beta subunit: porB; pyruvate ferredoxin oxidoreductase gamma subunit: porC.
* (S)-3-Methyl-2-oxopentanoic acid <=> (S)-2-Methylbutanoyl-CoA. (S)-3-Methyl-2-oxopentanoic acid + CoA + 2 Oxidized ferredoxin <=> (S)-2-Methylbutanoyl-CoA + CO2 + 2 Reduced ferredoxin + H+ (R08567, EC 1.2.7.7). Catalysed by 2-oxoisovalerate ferredoxin oxidoreductase delta subunit: porD (HLPR_01110).
* D-Fructose <=> D-Fructose 6-phosphate. ATP + D-Fructose <=> ADP + D-Fructose 6-phosphate (R00760, EC 2.7.1.4). Catalysed by fructokinase: HLPR_07050.
* D-Fructose 1-phosphate <=> Glycerone phosphate. D-Fructose 1-phosphate <=> Glycerone phosphate + D-Glyceraldehyde (R02568, EC 4.1.2.13). Catalysed by fructose-bisphosphate aldolase, class II: fba.
* beta-D-Glucose <=> beta-D-Glucose 6-phosphate. ATP + beta-D-Glucose <=> ADP + beta-D-Glucose 6-phosphate (R01600, EC 2.7.1.2). Catalysed by glucokinase: HLPR_14930.
* CTP <=> CMP. CTP + H2O <=> CMP + Diphosphate (R00515, EC 3.6.1.-). Catalysed by nucleoside triphosphate pyrophosphatase: HLPR_22620.
* Cytidine <=> Uridine. Cytidine + H2O <=> Uridine + Ammonia (R01878, EC 3.5.4.5). Catalysed by cytidine deaminase: HLPR_20040.
* Uracil <=> Pseudouridine 5'-phosphate. Uracil + D-Ribose 5-phosphate <=> Pseudouridine 5'-phosphate + H2O (R01055, EC 4.2.1.70). Catalysed by pseudouridylate synthase: HLPR_05730.
* Cytidine <=> Cytosine. Cytidine + Orthophosphate <=> Cytosine + alpha-D-Ribose 1-phosphate (R02296, EC 2.4.2.2). Catalysed by pyrimidine-nucleoside phosphorylase: HLPR_13400.
* CMP <=> Cytidine. ATP + Cytidine <=> ADP + CMP (R00513, EC 2.7.1.48). Catalysed by uridine kinase: HLPR_04050, udk (HLPR_13040).
* CMP <=> Cytidine. UTP + Cytidine <=> UDP + CMP (R00516). Catalysed by uridine kinase: HLPR_04050, udk.
* CMP <=> Cytidine. GTP + Cytidine <=> GDP + CMP (R00517, EC 2.7.1.48). Catalysed by uridine kinase: HLPR_04050, udk.
* CMP <=> Cytidine. dATP + Cytidine <=> dADP + CMP (R01548). Catalysed by uridine kinase: HLPR_04050, udk.
* CMP <=> Cytidine. dGTP + Cytidine <=> dGDP + CMP (R02091). Catalysed by uridine kinase: HLPR_04050, udk.
* CMP <=> Cytidine. dCTP + Cytidine <=> dCDP + CMP (R02371). Catalysed by uridine kinase: HLPR_04050, udk.
* CMP <=> Cytidine. dUTP + Cytidine <=> dUDP + CMP (R02372). Catalysed by uridine kinase: HLPR_04050, udk.
* CDP <=> CMP. ATP + CMP <=> ADP + CDP (R00512, EC 2.7.4.25). Catalysed by CMP/dCMP kinase: cmk (HLPR_13770).
* dUDP <=> dUMP. ATP + dUMP <=> ADP + dUDP (R02098, EC 2.7.4.9). Catalysed by dTMP kinase: HLPR_08000.
* dUMP <=> dCMP. dCMP + H2O <=> dUMP + Ammonia (R01663, EC 3.5.4.12). Catalysed by dCMP deaminase: HLPR_25790.
* dUTP <=> UTP. UTP + Formate <=> dUTP + CO2 + H2O (R11635, EC 1.1.98.6). Catalysed by ribonucleoside-triphosphate reductase (formate): HLPR_00410.
* CTP <=> dCTP. CTP + Formate <=> dCTP + CO2 + H2O (R11636, EC 1.1.98.6). Catalysed by ribonucleoside-triphosphate reductase (formate): HLPR_00410.
* L-Lysine <=> (3S)-3,6-Diaminohexanoate (R00461, EC 5.4.3.2). Catalysed by lysine 2,3-aminomutase: ablA (HLPR_00850).
* (3S)-3,6-Diaminohexanoate <=> (3S,5S)-3,5-Diaminohexanoate (R03275, EC 5.4.3.3). Catalysed by beta-lysine 5,6-aminomutase alpha subunit: HLPR_00880; beta-lysine 5,6-aminomutase beta subunit: HLPR_00890.
* (3S,5S)-3,5-Diaminohexanoate <=> (S)-5-Amino-3-oxohexanoic acid. (3S,5S)-3,5-Diaminohexanoate + H2O + NAD+ <=> (S)-5-Amino-3-oxohexanoic acid + Ammonia + NADH + H+ (R03349, EC 1.4.1.11). Catalysed by L-erythro-3,5-diaminohexanoate dehydrogenase: kdd (HLPR_00840).
* (S)-5-Amino-3-oxohexanoic acid <=> L-3-Aminobutyryl-CoA. (S)-5-Amino-3-oxohexanoic acid + Acetyl-CoA <=> L-3-Aminobutyryl-CoA + Acetoacetate (R10564, EC 2.3.1.247). Catalysed by 3-keto-5-aminohexanoate cleavage enzyme: HLPR_25930.
* L-3-Aminobutyryl-CoA <=> Crotonoyl-CoA. L-3-Aminobutyryl-CoA <=> Crotonoyl-CoA + Ammonia (R03030, EC 4.3.1.14). Catalysed by 3-aminobutyryl-CoA ammonia-lyase: HLPR_25940.
* 5-Aminopentanoate <=> D-Proline (R02825, EC 1.4.1.12). Catalysed by 2,4-diaminopentanoate dehydrogenase: ord (HLPR_14390).
* Glutaconyl-1-CoA <=> Crotonoyl-CoA. Glutaconyl-1-CoA <=> Crotonoyl-CoA + CO2 (R03028, EC 1.3.8.6, 7.2.4.5). Catalysed by carboxybiotin decarboxylase: HLPR_25040.
* D-Lysine <=> (2R,5S)-2,5-Diaminohexanoate (R02852, EC 5.4.3.3). Catalysed by beta-lysine 5,6-aminomutase alpha subunit: HLPR_00880; beta-lysine 5,6-aminomutase beta subunit: HLPR_00890.
* (2R,5S)-2,5-Diaminohexanoate <=> 2-Amino-5-oxohexanoate. (2R,5S)-2,5-Diaminohexanoate + H2O + NAD+ <=> 2-Amino-5-oxohexanoate + Ammonia + NADH + H+ (R04687, EC 1.4.1.12). Catalysed by 2,4-diaminopentanoate dehydrogenase: ord.
* (2R,5S)-2,5-Diaminohexanoate <=> 2-Amino-5-oxohexanoate. (2R,5S)-2,5-Diaminohexanoate + H2O + NADP+ <=> 2-Amino-5-oxohexanoate + Ammonia + NADPH + H+ (R04688, EC 1.4.1.12). Catalysed by 2,4-diaminopentanoate dehydrogenase: ord.
* D-Serine <=> Pyruvate. D-Serine <=> Pyruvate + Ammonia (R00221, EC 4.3.1.18). Catalysed by D-serine dehydratase: dsdA (HLPR_16190).
* L-Serine <=> Dehydroalanine. L-Serine <=> Dehydroalanine + H2O (R00590, EC 4.3.1.17). Catalysed by L-serine dehydratase: sdaAB, sdaAA.
* L-Serine <=> 5,10-Methylenetetrahydromethanopterin. L-Serine + 5,6,7,8-Tetrahydromethanopterin <=> 5,10-Methylenetetrahydromethanopterin + Glycine + H2O (R09099, EC 2.1.2.1). Catalysed by glycine hydroxymethyltransferase: HLPR_14410.
* Hydroxyproline <=> L-1-Pyrroline-3-hydroxy-5-carboxylate. Hydroxyproline + NAD+ <=> L-1-Pyrroline-3-hydroxy-5-carboxylate + NADH + H+ (R03291, EC 1.5.1.2). Catalysed by pyrroline-5-carboxylate reductase: proC.
* Hydroxyproline <=> L-1-Pyrroline-3-hydroxy-5-carboxylate. Hydroxyproline + NADP+ <=> L-1-Pyrroline-3-hydroxy-5-carboxylate + NADPH + H+ (R03293, EC 1.5.1.2). Catalysed by pyrroline-5-carboxylate reductase: proC.
* alpha-D-Ribose 1-phosphate <=> D-Ribose 5-phosphate (R01057, EC 5.4.2.2, 5.4.2.7). Catalysed by phosphoglucomutase: HLPR_25570; phosphopentomutase: HLPR_13380.
* UMP <=> UTP. UTP + H2O <=> UMP + Diphosphate (R00662, EC 3.6.1.-). Catalysed by nucleoside triphosphate pyrophosphatase: HLPR_22620.
* UMP <=> Uracil. UMP + Diphosphate <=> Uracil + 5-Phospho-alpha-D-ribose 1-diphosphate (R00966, EC 2.4.2.9). Catalysed by uracil phosphoribosyltransferase: upp (HLPR_25800); pyrimidine operon attenuation protein / uracil phosphoribosyltransferase: pyrR (HLPR_18100).
* UMP <=> Uridine. UTP + Uridine <=> UDP + UMP (R00967). Catalysed by uridine kinase: HLPR_04050, udk.
* UMP <=> Uridine. GTP + Uridine <=> GDP + UMP (R00968, EC 2.7.1.48). Catalysed by uridine kinase: HLPR_04050, udk.
* UMP <=> Uridine. ITP + Uridine <=> IDP + UMP (R00970). Catalysed by uridine kinase: HLPR_04050, udk.
* UMP <=> Uridine. dGTP + Uridine <=> dGDP + UMP (R01880). Catalysed by uridine kinase: HLPR_04050, udk.
* UMP <=> Uridine. dTTP + Uridine <=> dTDP + UMP (R02097). Catalysed by uridine kinase: HLPR_04050, udk.
* UMP <=> Uridine. dCTP + Uridine <=> dCDP + UMP (R02327). Catalysed by uridine kinase: HLPR_04050, udk.
* UMP <=> Uridine. dUTP + Uridine <=> dUDP + UMP (R02332). Catalysed by uridine kinase: HLPR_04050, udk.
* Thiamin diphosphate <=> Thiamin monophosphate. Thiamin diphosphate + H2O <=> Thiamin monophosphate + Orthophosphate (R00615, EC 3.6.1.15, 3.6.1.-). Catalysed by nucleoside-triphosphatase: HLPR_12140; ribosome biogenesis GTPase / thiamine phosphate phosphatase: rsgA_1, rsgA_2.
* Thiamin diphosphate <=> Thiamin triphosphate. Thiamin diphosphate + ADP <=> Thiamin triphosphate + AMP (R11319, EC 2.7.4.3). Catalysed by adenylate kinase: HLPR_24370.
* L-Aspartate 4-semialdehyde <=> L-Homocysteine. Hydrogen sulfide + L-Aspartate 4-semialdehyde + 2 Reduced ferredoxin + 2 H+ <=> L-Homocysteine + H2O + 2 Oxidized ferredoxin (R12505, EC 2.8.1.16). Catalysed by L-aspartate semialdehyde sulfurtransferase: HLPR_19650; L-aspartate semialdehyde sulfurtransferase ferredoxin: HLPR_19660.
* meso-2,6-Diaminoheptanedioate <=> UDP-N-acetylmuramoyl-L-alanyl-gamma-D-glutamyl-meso-2,6-diaminopimelate. ATP + UDP-N-acetylmuramoyl-L-alanyl-D-glutamate + meso-2,6-Diaminoheptanedioate <=> ADP + Orthophosphate + UDP-N-acetylmuramoyl-L-alanyl-gamma-D-glutamyl-meso-2,6-diaminopimelate (R02788, EC 6.3.2.13). Catalysed by UDP-N-acetylmuramoyl-L-alanyl-D-glutamate--2,6-diaminopimelate ligase: HLPR_18330.
* UDP-N-acetylmuramoyl-L-alanyl-gamma-D-glutamyl-meso-2,6-diaminopimelate <=> UDP-N-acetylmuramoyl-L-alanyl-D-glutamyl-6-carboxy-L-lysyl-D-alanyl-D-alanine. ATP + UDP-N-acetylmuramoyl-L-alanyl-gamma-D-glutamyl-meso-2,6-diaminopimelate + D-Alanyl-D-alanine <=> ADP + Orthophosphate + UDP-N-acetylmuramoyl-L-alanyl-D-glutamyl-6-carboxy-L-lysyl-D-alanyl-D-alanine (R04617, EC 6.3.2.10). Catalysed by UDP-N-acetylmuramoyl-tripeptide--D-alanyl-D-alanine ligase: HLPR_26110.
* UDP-N-acetylmuramoyl-L-alanyl-D-glutamyl-6-carboxy-L-lysyl-D-alanyl-D-alanine <=> Undecaprenyl-diphospho-N-acetylmuramoyl-L-alanyl-D-glutamyl-meso-2,6-diaminopimeloyl-D-alanyl-D-alanine. UDP-N-acetylmuramoyl-L-alanyl-D-glutamyl-6-carboxy-L-lysyl-D-alanyl-D-alanine + di-trans,poly-cis-Undecaprenyl phosphate <=> UMP + Undecaprenyl-diphospho-N-acetylmuramoyl-L-alanyl-D-glutamyl-meso-2,6-diaminopimeloyl-D-alanyl-D-alanine (R05630, EC 2.7.8.13). Catalysed by phospho-N-acetylmuramoyl-pentapeptide-transferase: mraY (HLPR_18320).
* Undecaprenyl-diphospho-N-acetylmuramoyl-L-alanyl-D-glutamyl-meso-2,6-diaminopimeloyl-D-alanyl-D-alanine <=> Undecaprenyl-diphospho-N-acetylmuramoyl-(N-acetylglucosamine)-L-alanyl-D-glutamyl-meso-2,6-diaminopimeloyl-D-alanyl-D-alanine. Undecaprenyl-diphospho-N-acetylmuramoyl-L-alanyl-D-glutamyl-meso-2,6-diaminopimeloyl-D-alanyl-D-alanine + UDP-N-acetyl-alpha-D-glucosamine <=> Undecaprenyl-diphospho-N-acetylmuramoyl-(N-acetylglucosamine)-L-alanyl-D-glutamyl-meso-2,6-diaminopimeloyl-D-alanyl-D-alanine + UDP (R05032, EC 2.4.1.227). Catalysed by UDP-N-acetylglucosamine--N-acetylmuramyl-(pentapeptide) pyrophosphoryl-undecaprenol N-acetylglucosamine transferase: murG (HLPR_18290).
* Sucrose <=> D-Glucose 1-phosphate. Sucrose + Orthophosphate <=> D-Fructose + D-Glucose 1-phosphate (R00803, EC 2.4.1.7). Catalysed by sucrose phosphorylase: gtfA (HLPR_07070).
* alpha,alpha-Trehalose <=> D-Glucose. alpha,alpha-Trehalose + Orthophosphate <=> D-Glucose + beta-D-Glucose 1-phosphate (R02727, EC 2.4.1.64). Catalysed by alpha,alpha-trehalose phosphorylase: HLPR_07040.
* D-Glucuronolactone <=> D-Glucarate. D-Glucuronolactone + NAD+ + 2 H2O <=> D-Glucarate + NADH + H+ (R02957, EC 1.2.1.3). Catalysed by aldehyde dehydrogenase (NAD+): HLPR_12650.
* Indole-3-acetaldehyde <=> Indole-3-acetate. Indole-3-acetaldehyde + NAD+ + H2O <=> Indole-3-acetate + NADH + H+ (R02678, EC 1.2.1.3). Catalysed by aldehyde dehydrogenase (NAD+): HLPR_12650.
* (Indol-3-yl)acetamide <=> Indole-3-acetate. (Indol-3-yl)acetamide + H2O <=> Indole-3-acetate + Ammonia (R03096, EC 3.5.1.4). Catalysed by amidase: HLPR_06470, HLPR_21270.
* L-Formylkynurenine <=> Formylanthranilate. L-Formylkynurenine + H2O <=> Formylanthranilate + L-Alanine (R03936, EC 3.7.1.3). Catalysed by kynureninase: kynU.
* Formylanthranilate <=> Anthranilate. Formylanthranilate + H2O <=> Formate + Anthranilate (R00988, EC 3.5.1.9). Catalysed by arylformamidase: HLPR_05120.
* Anthranilate <=> L-Kynurenine. L-Kynurenine + H2O <=> Anthranilate + L-Alanine (R00987, EC 3.7.1.3). Catalysed by kynureninase: kynU.
* Nicotinate D-ribonucleotide <=> Nicotinate. Nicotinate D-ribonucleotide + Diphosphate + ADP + Orthophosphate <=> Nicotinate + 5-Phospho-alpha-D-ribose 1-diphosphate + ATP + H2O + H+ (R01724, EC 6.3.4.21). Catalysed by nicotinate phosphoribosyltransferase: HLPR_05840.
* Nicotinate <=> 6-Hydroxynicotinate. Nicotinate + NADP+ + H2O <=> 6-Hydroxynicotinate + NADPH + H+ (R01720, EC 1.17.1.5). Catalysed by nicotinate dehydrogenase FAD-subunit: xdhB (HLPR_02890).
* Nicotinate D-ribonucleoside <=> Nicotinate. Nicotinate D-ribonucleoside + Orthophosphate <=> Nicotinate + alpha-D-Ribose 1-phosphate + H+ (R02295, EC 2.4.2.1). Catalysed by purine-nucleoside phosphorylase: HLPR_13390; purine-nucleoside phosphorylase: deoD.
* NAD+ <=> NADP+. ATP + NAD+ <=> ADP + NADP+ (R00104, EC 2.7.1.23). Catalysed by NAD+ kinase: HLPR_09610.
* NAD+ <=> Nicotinamide. NAD+ + Histone N6-acetyl-L-lysine + H2O <=> Nicotinamide + Histone-L-lysine + O-Acetyl-ADP-ribose + H+ (R10633, EC 2.3.1.286). Catalysed by NAD-dependent protein deacetylase/lipoamidase: HLPR_18780.
* NAD+ <=> Nicotinamide. NAD+ + Protein N6-acetyl-L-lysine + H2O <=> Nicotinamide + Protein lysine + O-Acetyl-ADP-ribose + H+ (R10634, EC 2.3.1.286). Catalysed by NAD-dependent protein deacetylase/lipoamidase: HLPR_18780.
* dGDP <=> dGTP. dGTP + Pyruvate <=> dGDP + Phosphoenolpyruvate (R01858, EC 2.7.1.40). Catalysed by pyruvate kinase: pyk.
* dGDP <=> dGMP. ATP + dGMP <=> ADP + dGDP (R02090, EC 2.7.4.8). Catalysed by guanylate kinase: gmk.
* dCDP <=> dCMP. ATP + dCMP <=> ADP + dCDP (R01665, EC 2.7.4.25). Catalysed by CMP/dCMP kinase: cmk.
* 4-Methyl-2-oxopentanoate <=> 3-Methylbutanoyl-CoA. 4-Methyl-2-oxopentanoate + CoA + 2 Oxidized ferredoxin <=> 3-Methylbutanoyl-CoA + CO2 + 2 Reduced ferredoxin + H+ (R08566, EC 1.2.7.7). Catalysed by 2-oxoisovalerate ferredoxin oxidoreductase delta subunit: porD.
* L-Alanine <=> D-Alanine (R00401, EC 5.1.1.1). Catalysed by alanine racemase: alr_1 (HLPR_05890), alr_2 (HLPR_09730).
* L-Citrulline <=> L-Arginine. L-Arginine + H2O <=> L-Citrulline + Ammonia (R00552, EC 3.5.3.6). Catalysed by arginine deiminase: arcA (HLPR_02050).
* 4-Guanidinobutanamide <=> 4-Guanidinobutanoate. 4-Guanidinobutanamide + H2O <=> 4-Guanidinobutanoate + Ammonia (R03180, EC 3.5.1.4). Catalysed by amidase: HLPR_06470, HLPR_21270.
* Indole <=> L-Tryptophan. L-Tryptophan + H2O <=> Indole + Pyruvate + Ammonia (R00673, EC 4.1.99.1). Catalysed by tryptophanase: HLPR_20800.
* Indole <=> L-Tryptophan. L-Serine + Indole <=> L-Tryptophan + H2O (R00674, EC 4.2.1.20). Catalysed by tryptophan synthase alpha chain: trpA; tryptophan synthase beta chain: trpB.
* Pyridoxamine phosphate <=> Pyridoxamine. ATP + Pyridoxamine <=> ADP + Pyridoxamine phosphate (R02493, EC 2.7.1.35). Catalysed by pyridoxine kinase: HLPR_19850.
* O-Phospho-L-serine <=> L-Cysteine. O-Phospho-L-serine + Hydrogen sulfide <=> L-Cysteine + Orthophosphate (R07274, EC 2.5.1.47). Catalysed by cysteine synthase: cysK.
